A KEGG organism pathway
Organism: Fischerella sp. NIES-3754 (Prokaryotes > Bacteria > Cyanobacteriota > Fischerella)
The steps and any description are KEGG's general ones. This genome's genes are matched to them by orthology.

Reaction sequence 1:
1. Pyruvate => (S)-2-Acetolactate. (S)-2-Acetolactate + CO2 <=> 2 Pyruvate (R00226, EC 2.2.1.6). Catalysed by acetolactate synthase I/II/III large subunit: FIS3754_01000, FIS3754_27440; acetolactate synthase I/III small subunit: FIS3754_39240.
2. (S)-2-Acetolactate <=> 3-Hydroxy-3-methyl-2-oxobutanoic acid (R05071, EC 1.1.1.86). Catalysed by ketol-acid reductoisomerase: FIS3754_16320.
3. 3-Hydroxy-3-methyl-2-oxobutanoic acid => (R)-2,3-Dihydroxy-3-methylbutanoate. (R)-2,3-Dihydroxy-3-methylbutanoate + NADP+ <=> 3-Hydroxy-3-methyl-2-oxobutanoic acid + NADPH + H+ (R04440, EC 1.1.1.86). Catalysed by ketol-acid reductoisomerase: FIS3754_16320.
- Alternative to steps 2-3: (S)-2-Acetolactate => (R)-2,3-Dihydroxy-3-methylbutanoate. (R)-2,3-Dihydroxy-3-methylbutanoate + NADP+ <=> (S)-2-Acetolactate + NADPH + H+ (R04439, EC 1.1.1.86). Catalysed by ketol-acid reductoisomerase: FIS3754_16320.
4. (R)-2,3-Dihydroxy-3-methylbutanoate => 3-Methyl-2-oxobutanoic acid. (R)-2,3-Dihydroxy-3-methylbutanoate <=> 3-Methyl-2-oxobutanoic acid + H2O (R04441, EC 4.2.1.9). Catalysed by dihydroxy-acid dehydratase: FIS3754_00080.
5. 3-Methyl-2-oxobutanoic acid <=> L-Valine. L-Valine + 2-Oxoglutarate <=> 3-Methyl-2-oxobutanoic acid + L-Glutamate (R01214, EC 2.6.1.42). Catalysed by branched-chain amino acid aminotransferase: FIS3754_44330.
6. New starting compound: 2-Oxobutanoate => (S)-2-Aceto-2-hydroxybutanoate. Pyruvate + 2-Oxobutanoate <=> (S)-2-Aceto-2-hydroxybutanoate + CO2 (R08648, EC 2.2.1.6). Catalysed by acetolactate synthase I/II/III large subunit: FIS3754_01000, FIS3754_27440; acetolactate synthase I/III small subunit: FIS3754_39240.
7. (S)-2-Aceto-2-hydroxybutanoate <=> (R)-3-Hydroxy-3-methyl-2-oxopentanoate (R05069, EC 1.1.1.86). Catalysed by ketol-acid reductoisomerase: FIS3754_16320.
8. (R)-3-Hydroxy-3-methyl-2-oxopentanoate => (R)-2,3-Dihydroxy-3-methylpentanoate. (R)-2,3-Dihydroxy-3-methylpentanoate + NADP+ <=> (R)-3-Hydroxy-3-methyl-2-oxopentanoate + NADPH + H+ (R05068, EC 1.1.1.86). Catalysed by ketol-acid reductoisomerase: FIS3754_16320.
9. (R)-2,3-Dihydroxy-3-methylpentanoate => (S)-3-Methyl-2-oxopentanoic acid. (R)-2,3-Dihydroxy-3-methylpentanoate <=> (S)-3-Methyl-2-oxopentanoic acid + H2O (R05070, EC 4.2.1.9). Catalysed by dihydroxy-acid dehydratase: FIS3754_00080.
10. (S)-3-Methyl-2-oxopentanoic acid <=> L-Isoleucine. L-Isoleucine + 2-Oxoglutarate <=> (S)-3-Methyl-2-oxopentanoic acid + L-Glutamate (R02199, EC 2.6.1.42). Catalysed by branched-chain amino acid aminotransferase: FIS3754_44330.

Reaction sequence 2:
1. L-Aspartate => 4-Phospho-L-aspartate. ATP + L-Aspartate <=> ADP + 4-Phospho-L-aspartate (R00480, EC 2.7.2.4). Catalysed by aspartate kinase: FIS3754_25430.
2. 4-Phospho-L-aspartate => L-Aspartate 4-semialdehyde. L-Aspartate 4-semialdehyde + Orthophosphate + NADP+ <=> 4-Phospho-L-aspartate + NADPH + H+ (R02291, EC 1.2.1.11). Catalysed by aspartate-semialdehyde dehydrogenase: FIS3754_13640.
3. L-Aspartate 4-semialdehyde => (2S,4S)-4-Hydroxy-2,3,4,5-tetrahydrodipicolinate. L-Aspartate 4-semialdehyde + Pyruvate <=> (2S,4S)-4-Hydroxy-2,3,4,5-tetrahydrodipicolinate + H2O (R10147, EC 4.3.3.7). Catalysed by 4-hydroxy-tetrahydrodipicolinate synthase: FIS3754_13650.
4. (2S,4S)-4-Hydroxy-2,3,4,5-tetrahydrodipicolinate => 2,3,4,5-Tetrahydrodipicolinate. 2,3,4,5-Tetrahydrodipicolinate + NAD+ + H2O <=> (2S,4S)-4-Hydroxy-2,3,4,5-tetrahydrodipicolinate + NADH + H+ (R04198, EC 1.17.1.8). Catalysed by 4-hydroxy-tetrahydrodipicolinate reductase: FIS3754_04900. Alternatively: 2,3,4,5-Tetrahydrodipicolinate + NADP+ + H2O <=> (2S,4S)-4-Hydroxy-2,3,4,5-tetrahydrodipicolinate + NADPH + H+ (R04199, EC 1.17.1.8). Catalysed by 4-hydroxy-tetrahydrodipicolinate reductase: FIS3754_04900.
5. 2,3,4,5-Tetrahydrodipicolinate => LL-2,6-Diaminoheptanedioate. LL-2,6-Diaminoheptanedioate + 2-Oxoglutarate <=> 2,3,4,5-Tetrahydrodipicolinate + L-Glutamate + H2O (R07613, EC 2.6.1.83). Catalysed by LL-diaminopimelate aminotransferase: FIS3754_08600, FIS3754_12580.
6. LL-2,6-Diaminoheptanedioate <=> meso-2,6-Diaminoheptanedioate (R02735, EC 5.1.1.7). Catalysed by diaminopimelate epimerase: FIS3754_49910.
7. meso-2,6-Diaminoheptanedioate => L-Lysine. meso-2,6-Diaminoheptanedioate <=> L-Lysine + CO2 (R00451, EC 4.1.1.20). Catalysed by diaminopimelate decarboxylase: FIS3754_07500.

Reaction sequence 3:
1. Glycerone phosphate <=> D-Glyceraldehyde 3-phosphate. D-Glyceraldehyde 3-phosphate <=> Glycerone phosphate (R01015, EC 5.3.1.1). Catalysed by triosephosphate isomerase (TIM): FIS3754_20220.
2. D-Glyceraldehyde 3-phosphate <=> 3-Phospho-D-glyceroyl phosphate. D-Glyceraldehyde 3-phosphate + Orthophosphate + NAD+ <=> 3-Phospho-D-glyceroyl phosphate + NADH + H+ (R01061, EC 1.2.1.12, 1.2.1.59). Catalysed by glyceraldehyde 3-phosphate dehydrogenase (phosphorylating): FIS3754_19910; glyceraldehyde-3-phosphate dehydrogenase (NAD(P)+) (phosphorylating): FIS3754_36610. Alternatively: D-Glyceraldehyde 3-phosphate + Orthophosphate + NADP+ <=> 3-Phospho-D-glyceroyl phosphate + NADPH + H+ (R01063, EC 1.2.1.59). Catalysed by glyceraldehyde-3-phosphate dehydrogenase (NAD(P)+) (phosphorylating): FIS3754_36610.
3. 3-Phospho-D-glyceroyl phosphate <=> 3-Phospho-D-glycerate. ATP + 3-Phospho-D-glycerate <=> ADP + 3-Phospho-D-glyceroyl phosphate (R01512, EC 2.7.2.3). Catalysed by phosphoglycerate kinase: FIS3754_28300.
4. 3-Phospho-D-glycerate <=> 2-Phospho-D-glycerate. 2-Phospho-D-glycerate <=> 3-Phospho-D-glycerate (R01518, EC 5.4.2.12). Catalysed by 2,3-bisphosphoglycerate-independent phosphoglycerate mutase: FIS3754_45190.
5. 2-Phospho-D-glycerate <=> Phosphoenolpyruvate. 2-Phospho-D-glycerate <=> Phosphoenolpyruvate + H2O (R00658, EC 4.2.1.11). Catalysed by enolase 1/2/3: FIS3754_19930.
6. Phosphoenolpyruvate => Pyruvate. ATP + Pyruvate <=> ADP + Phosphoenolpyruvate (R00200, EC 2.7.1.40). Catalysed by pyruvate kinase: FIS3754_34020.

Reaction sequence 4:
1. Chorismate => Anthranilate. Chorismate + Ammonia <=> Anthranilate + Pyruvate + H2O (R00985, EC 4.1.3.27). Catalysed by anthranilate synthase component I: FIS3754_37810; anthranilate synthase component II: FIS3754_33020. Alternatively: Chorismate + L-Glutamine <=> Anthranilate + Pyruvate + L-Glutamate (R00986, EC 4.1.3.27). Catalysed by anthranilate synthase component I: FIS3754_37810; anthranilate synthase component II: FIS3754_33020.
2. Anthranilate => N-(5-Phospho-D-ribosyl)anthranilate. N-(5-Phospho-D-ribosyl)anthranilate + Diphosphate <=> Anthranilate + 5-Phospho-alpha-D-ribose 1-diphosphate (R01073, EC 2.4.2.18). Catalysed by anthranilate phosphoribosyltransferase: FIS3754_20610.
3. N-(5-Phospho-D-ribosyl)anthranilate <=> 1-(2-Carboxyphenylamino)-1-deoxy-D-ribulose 5-phosphate (R03509, EC 5.3.1.24). Catalysed by phosphoribosylanthranilate isomerase: FIS3754_06360.
4. 1-(2-Carboxyphenylamino)-1-deoxy-D-ribulose 5-phosphate => Indoleglycerol phosphate. 1-(2-Carboxyphenylamino)-1-deoxy-D-ribulose 5-phosphate <=> Indoleglycerol phosphate + CO2 + H2O (R03508, EC 4.1.1.48). Catalysed by indole-3-glycerol phosphate synthase: FIS3754_32050.
5. Indoleglycerol phosphate => L-Tryptophan. L-Serine + Indoleglycerol phosphate <=> L-Tryptophan + D-Glyceraldehyde 3-phosphate + H2O (R02722, EC 4.2.1.20). Catalysed by tryptophan synthase alpha chain: FIS3754_28230; tryptophan synthase beta chain: FIS3754_38480.

Reaction sequence 5:
1. L-Aspartate => 4-Phospho-L-aspartate. Reaction R00480 (FIS3754_25430), as in step 1 of reaction sequence 2.
2. 4-Phospho-L-aspartate => L-Aspartate 4-semialdehyde. Reaction R02291 (FIS3754_13640), as in step 2 of reaction sequence 2.
3. L-Aspartate 4-semialdehyde => L-Homoserine. L-Homoserine + NAD+ <=> L-Aspartate 4-semialdehyde + NADH + H+ (R01773, EC 1.1.1.3). Catalysed by homoserine dehydrogenase: FIS3754_45390. Alternatively: L-Homoserine + NADP+ <=> L-Aspartate 4-semialdehyde + NADPH + H+ (R01775, EC 1.1.1.3). Catalysed by homoserine dehydrogenase: FIS3754_45390.
4. L-Homoserine => O-Phospho-L-homoserine. ATP + L-Homoserine <=> ADP + O-Phospho-L-homoserine (R01771, EC 2.7.1.39). Catalysed by homoserine kinase: FIS3754_37930.
5. O-Phospho-L-homoserine => L-Threonine. O-Phospho-L-homoserine + H2O <=> L-Threonine + Orthophosphate (R01466, EC 4.2.3.1). Catalysed by threonine synthase: FIS3754_27930, FIS3754_35200.

Reaction sequence 6:
1. L-Glutamate => N-Acetyl-L-glutamate. Acetyl-CoA + L-Glutamate <=> CoA + N-Acetyl-L-glutamate (R00259, EC 2.3.1.1). Catalysed by amino-acid N-acetyltransferase: FIS3754_14340; glutamate N-acetyltransferase / amino-acid N-acetyltransferase: FIS3754_24980.
2. N-Acetyl-L-glutamate => N-Acetyl-L-glutamate 5-phosphate. ATP + N-Acetyl-L-glutamate <=> ADP + N-Acetyl-L-glutamate 5-phosphate (R02649, EC 2.7.2.8). Catalysed by acetylglutamate kinase: FIS3754_34170.
3. N-Acetyl-L-glutamate 5-phosphate => N-Acetyl-L-glutamate 5-semialdehyde. N-Acetyl-L-glutamate 5-semialdehyde + Orthophosphate + NADP+ <=> N-Acetyl-L-glutamate 5-phosphate + NADPH + H+ (R03443, EC 1.2.1.38). Catalysed by N-acetyl-gamma-glutamyl-phosphate reductase: FIS3754_19940.
4. N-Acetyl-L-glutamate 5-semialdehyde => N-Acetylornithine. N-Acetylornithine + 2-Oxoglutarate <=> N-Acetyl-L-glutamate 5-semialdehyde + L-Glutamate (R02283, EC 2.6.1.11). Catalysed by acetylornithine/N-succinyldiaminopimelate aminotransferase: FIS3754_20720.
5. N-Acetylornithine => L-Ornithine. N-Acetylornithine + L-Glutamate <=> L-Ornithine + N-Acetyl-L-glutamate (R02282, EC 2.3.1.35). Catalysed by glutamate N-acetyltransferase / amino-acid N-acetyltransferase: FIS3754_24980.

Reaction sequence 7:
1. D-Fructose 6-phosphate + D-Glyceraldehyde 3-phosphate <=> D-Erythrose 4-phosphate + D-Xylulose 5-phosphate (R01067, EC 2.2.1.1). Catalysed by transketolase: FIS3754_04830, FIS3754_29600.
2. D-Erythrose 4-phosphate + D-Fructose 6-phosphate <=> Sedoheptulose 7-phosphate + D-Glyceraldehyde 3-phosphate. Sedoheptulose 7-phosphate + D-Glyceraldehyde 3-phosphate <=> D-Erythrose 4-phosphate + D-Fructose 6-phosphate (R08575, EC 2.2.1.2). Catalysed by transaldolase: FIS3754_10920, FIS3754_19900, FIS3754_20700.
3. Sedoheptulose 7-phosphate + D-Glyceraldehyde 3-phosphate <=> D-Ribose 5-phosphate + D-Xylulose 5-phosphate (R01641, EC 2.2.1.1). Catalysed by transketolase: FIS3754_04830, FIS3754_29600.
4. D-Xylulose 5-phosphate <=> D-Ribulose 5-phosphate. D-Ribulose 5-phosphate <=> D-Xylulose 5-phosphate (R01529, EC 5.1.3.1). Catalysed by ribulose-phosphate 3-epimerase: FIS3754_40560.
5. D-Ribulose 5-phosphate <=> D-Ribose 5-phosphate. D-Ribose 5-phosphate <=> D-Ribulose 5-phosphate (R01056, EC 5.3.1.6). Catalysed by ribose 5-phosphate isomerase A: FIS3754_26760.

Reaction sequence 8:
1. Oxaloacetate + Acetyl-CoA => Citrate. Citrate + CoA <=> Acetyl-CoA + H2O + Oxaloacetate (R00351, EC 2.3.3.5). Catalysed by 2-methylcitrate synthase: FIS3754_29900.
2. Citrate => Isocitrate. Citrate <=> cis-Aconitate + H2O (R01325, EC 4.2.1.3). Catalysed by aconitate hydratase 2 / 2-methylisocitrate dehydratase: FIS3754_31790. Then: Isocitrate <=> cis-Aconitate + H2O (R01900, EC 4.2.1.3). Catalysed by aconitate hydratase 2 / 2-methylisocitrate dehydratase: FIS3754_31790. Alternatively: Citrate <=> Isocitrate (R01324, EC 4.2.1.3). Catalysed by aconitate hydratase 2 / 2-methylisocitrate dehydratase: FIS3754_31790.
3. Isocitrate => 2-Oxoglutarate. Isocitrate + NADP+ <=> Oxalosuccinate + NADPH + H+ (R01899, EC 1.1.1.42). Catalysed by isocitrate dehydrogenase: FIS3754_37790. Then: Oxalosuccinate <=> 2-Oxoglutarate + CO2 (R00268, EC 1.1.1.42). Catalysed by isocitrate dehydrogenase: FIS3754_37790. Alternatively: Isocitrate + NADP+ <=> 2-Oxoglutarate + CO2 + NADPH + H+ (R00267, EC 1.1.1.42). Catalysed by isocitrate dehydrogenase: FIS3754_37790.

Reaction sequence 9:
1. L-Glutamate => L-Glutamyl 5-phosphate. ATP + L-Glutamate <=> ADP + L-Glutamyl 5-phosphate (R00239, EC 2.7.2.11). Catalysed by glutamate 5-kinase: FIS3754_29350.
2. L-Glutamyl 5-phosphate => L-Glutamate 5-semialdehyde. L-Glutamate 5-semialdehyde + Orthophosphate + NADP+ <=> L-Glutamyl 5-phosphate + NADPH + H+ (R03313, EC 1.2.1.41). Catalysed by glutamate-5-semialdehyde dehydrogenase: FIS3754_15320, FIS3754_37620.
3. L-Glutamate 5-semialdehyde => (S)-1-Pyrroline-5-carboxylate. L-Glutamate 5-semialdehyde <=> (S)-1-Pyrroline-5-carboxylate + H2O (R03314). Non-enzymatic.
4. (S)-1-Pyrroline-5-carboxylate => L-Proline. L-Proline + NADP+ <=> (S)-1-Pyrroline-5-carboxylate + NADPH + H+ (R01251, EC 1.5.1.2). Catalysed by pyrroline-5-carboxylate reductase: FIS3754_33910.

Reaction sequence 10:
1. Carbamoyl phosphate + L-Ornithine => L-Citrulline. Carbamoyl phosphate + L-Ornithine <=> Orthophosphate + L-Citrulline (R01398, EC 2.1.3.3). Catalysed by ornithine carbamoyltransferase: FIS3754_29130.
2. L-Citrulline + L-Aspartate => N-(L-Arginino)succinate. ATP + L-Citrulline + L-Aspartate <=> AMP + Diphosphate + N-(L-Arginino)succinate (R01954, EC 6.3.4.5). Catalysed by argininosuccinate synthase: FIS3754_29240.
3. N-(L-Arginino)succinate => L-Arginine + Fumarate. N-(L-Arginino)succinate <=> Fumarate + L-Arginine (R01086, EC 4.3.2.1). Catalysed by argininosuccinate lyase: FIS3754_01600.

Reaction sequence 11:
1. L-Serine => O-Acetyl-L-serine. L-Serine + Acetyl-CoA <=> O-Acetyl-L-serine + CoA (R00586, EC 2.3.1.30). Catalysed by serine O-acetyltransferase: FIS3754_27790, FIS3754_34920, FIS3754_39890.
2. O-Acetyl-L-serine + Hydrogen sulfide => L-Cysteine. O-Acetyl-L-serine + Hydrogen sulfide <=> L-Cysteine + Acetate (R00897, EC 2.5.1.47). Catalysed by cysteine synthase: FIS3754_05240, FIS3754_26230, FIS3754_46260.

Reaction sequence 12 (genes listed for only part of it):
1. 5-Phospho-alpha-D-ribose 1-diphosphate => 1-(5-Phospho-D-ribosyl)-ATP. 1-(5-Phospho-D-ribosyl)-ATP + Diphosphate <=> ATP + 5-Phospho-alpha-D-ribose 1-diphosphate (R01071, EC 2.4.2.17). Catalysed by ATP phosphoribosyltransferase: FIS3754_16270; ATP phosphoribosyltransferase regulatory subunit: FIS3754_07560.
2. 1-(5-Phospho-D-ribosyl)-ATP => Phosphoribosyl-AMP. 1-(5-Phospho-D-ribosyl)-ATP + H2O <=> Phosphoribosyl-AMP + Diphosphate (R04035, EC 3.6.1.31). Catalysed by phosphoribosyl-AMP cyclohydrolase / phosphoribosyl-ATP pyrophosphohydrolase: FIS3754_20890.
3. Phosphoribosyl-AMP => 5-(5-Phospho-D-ribosylaminoformimino)-1-(5-phosphoribosyl)-imidazole-4-carboxamide. Phosphoribosyl-AMP + H2O <=> 5-(5-Phospho-D-ribosylaminoformimino)-1-(5-phosphoribosyl)-imidazole-4-carboxamide (R04037, EC 3.5.4.19). Catalysed by phosphoribosyl-AMP cyclohydrolase / phosphoribosyl-ATP pyrophosphohydrolase: FIS3754_20890.
4. 5-(5-Phospho-D-ribosylaminoformimino)-1-(5-phosphoribosyl)-imidazole-4-carboxamide <=> N-(5'-Phospho-D-1'-ribulosylformimino)-5-amino-1-(5''-phospho-D-ribosyl)-4-imidazolecarboxamide (R04640, EC 5.3.1.16). Catalysed by phosphoribosylformimino-5-aminoimidazole carboxamide ribotide isomerase: FIS3754_21270.
5. N-(5'-Phospho-D-1'-ribulosylformimino)-5-amino-1-(5''-phospho-D-ribosyl)-4-imidazolecarboxamide => D-erythro-1-(Imidazol-4-yl)glycerol 3-phosphate. N-(5'-Phospho-D-1'-ribulosylformimino)-5-amino-1-(5''-phospho-D-ribosyl)-4-imidazolecarboxamide + L-Glutamine <=> D-erythro-1-(Imidazol-4-yl)glycerol 3-phosphate + 1-(5'-Phosphoribosyl)-5-amino-4-imidazolecarboxamide + L-Glutamate (R04558, EC 4.3.2.10). Catalysed by imidazole glycerol-phosphate synthase subunit HisF: FIS3754_41370; imidazole glycerol-phosphate synthase subunit HisH: FIS3754_14260.
6. D-erythro-1-(Imidazol-4-yl)glycerol 3-phosphate => 3-(Imidazol-4-yl)-2-oxopropyl phosphate. D-erythro-1-(Imidazol-4-yl)glycerol 3-phosphate <=> 3-(Imidazol-4-yl)-2-oxopropyl phosphate + H2O (R03457, EC 4.2.1.19). Catalysed by imidazoleglycerol-phosphate dehydratase: FIS3754_47770.
7. 3-(Imidazol-4-yl)-2-oxopropyl phosphate => L-Histidinol phosphate. L-Histidinol phosphate + 2-Oxoglutarate <=> 3-(Imidazol-4-yl)-2-oxopropyl phosphate + L-Glutamate (R03243, EC 2.6.1.9). Catalysed by histidinol-phosphate aminotransferase: FIS3754_06120.
8. L-Histidinol phosphate => L-Histidinol. Reaction R03013. No gene is listed for this step.
9. L-Histidinol => L-Histidinal. L-Histidinol + NAD+ <=> L-Histidinal + NADH + H+ (R03012, EC 1.1.1.23). Catalysed by histidinol dehydrogenase: FIS3754_33420, FIS3754_35650.
10. L-Histidinal => L-Histidine. L-Histidinal + H2O + NAD+ <=> L-Histidine + NADH + H+ (R01163, EC 1.1.1.23). Catalysed by histidinol dehydrogenase: FIS3754_33420, FIS3754_35650.

Reaction sequence 13 (genes listed for only part of it):
1. Phosphoenolpyruvate + D-Erythrose 4-phosphate => 2-Dehydro-3-deoxy-D-arabino-heptonate 7-phosphate. Phosphoenolpyruvate + D-Erythrose 4-phosphate + H2O <=> 2-Dehydro-3-deoxy-D-arabino-heptonate 7-phosphate + Orthophosphate (R01826, EC 2.5.1.54). Catalysed by 3-deoxy-7-phosphoheptulonate synthase: FIS3754_49440, FIS3754_50070.
2. 2-Dehydro-3-deoxy-D-arabino-heptonate 7-phosphate => 3-Dehydroquinate. 2-Dehydro-3-deoxy-D-arabino-heptonate 7-phosphate <=> 3-Dehydroquinate + Orthophosphate (R03083, EC 4.2.3.4). Catalysed by 3-dehydroquinate synthase: FIS3754_29660.
3. 3-Dehydroquinate => 3-Dehydroshikimate. 3-Dehydroquinate <=> 3-Dehydroshikimate + H2O (R03084, EC 4.2.1.10). Catalysed by 3-dehydroquinate dehydratase II: FIS3754_24080.
4. 3-Dehydroshikimate => Shikimate. Reaction R02413. No gene is listed for this step.
5. Shikimate => Shikimate 3-phosphate. ATP + Shikimate <=> ADP + Shikimate 3-phosphate (R02412, EC 2.7.1.71). Catalysed by shikimate kinase: FIS3754_33030.
6. Shikimate 3-phosphate => 5-O-(1-Carboxyvinyl)-3-phosphoshikimate. Phosphoenolpyruvate + Shikimate 3-phosphate <=> Orthophosphate + 5-O-(1-Carboxyvinyl)-3-phosphoshikimate (R03460, EC 2.5.1.19). Catalysed by 3-phosphoshikimate 1-carboxyvinyltransferase: FIS3754_08480.
7. 5-O-(1-Carboxyvinyl)-3-phosphoshikimate => Chorismate. 5-O-(1-Carboxyvinyl)-3-phosphoshikimate <=> Chorismate + Orthophosphate (R01714, EC 4.2.3.5). Catalysed by chorismate synthase: FIS3754_32710.

Reaction sequence 14:
1. Chorismate <=> Prephenate (R01715, EC 5.4.99.5). Catalysed by chorismate mutase: FIS3754_34060.
2. Prephenate => Phenylpyruvate. Prephenate <=> Phenylpyruvate + H2O + CO2 (R01373, EC 4.2.1.51). Catalysed by prephenate dehydratase: FIS3754_02060.
3. Phenylpyruvate => L-Phenylalanine. L-Phenylalanine + 2-Oxoglutarate <=> Phenylpyruvate + L-Glutamate (R00694, EC 2.6.1.1, 2.6.1.9). Catalysed by aspartate aminotransferase: FIS3754_30200; histidinol-phosphate aminotransferase: FIS3754_06120.

Reaction sequence 15 (genes listed for only part of it):
1. Pyruvate => (R)-2-Methylmalate. Reaction R07399. No gene is listed for this step.
2. (R)-2-Methylmalate => 2-Methylmaleate. (R)-2-Methylmalate <=> 2-Methylmaleate + H2O (R03896, EC 4.2.1.35). Catalysed by 3-isopropylmalate/(R)-2-methylmalate dehydratase large subunit: FIS3754_41070; 3-isopropylmalate/(R)-2-methylmalate dehydratase small subunit: FIS3754_41060.
3. 2-Methylmaleate => D-erythro-3-Methylmalate. 2-Methylmaleate + H2O <=> D-erythro-3-Methylmalate (R03898, EC 4.2.1.35). Catalysed by 3-isopropylmalate/(R)-2-methylmalate dehydratase large subunit: FIS3754_41070; 3-isopropylmalate/(R)-2-methylmalate dehydratase small subunit: FIS3754_41060.
4. D-erythro-3-Methylmalate => 2-Oxobutanoate. 2-Oxobutanoate + CO2 + NADH + H+ <=> D-erythro-3-Methylmalate + NAD+ (R00994, EC 1.1.1.85). Catalysed by 3-isopropylmalate dehydrogenase: FIS3754_34650.

Reaction sequence 16 (genes listed for only part of it):
1. 3-Phospho-D-glycerate <=> 3-Phosphonooxypyruvate. 3-Phospho-D-glycerate + NAD+ <=> 3-Phosphonooxypyruvate + NADH + H+ (R01513, EC 1.1.1.95). Catalysed by D-3-phosphoglycerate dehydrogenase / 2-oxoglutarate reductase: FIS3754_30990.
2. 3-Phosphonooxypyruvate <=> O-Phospho-L-serine. O-Phospho-L-serine + 2-Oxoglutarate <=> 3-Phosphonooxypyruvate + L-Glutamate (R04173, EC 2.6.1.52). Catalysed by phosphoserine aminotransferase: FIS3754_09240.
3. O-Phospho-L-serine => L-Serine. Reaction R00582. No gene is listed for this step.

Reaction sequence 17 (genes listed for only part of it):
1. D-Ribulose 5-phosphate + Formaldehyde <=> D-arabino-Hex-3-ulose 6-phosphate. Reaction R05338. No gene is listed for this step.
2. D-arabino-Hex-3-ulose 6-phosphate <=> D-Fructose 6-phosphate. Reaction R05339. No gene is listed for this step.
3. D-Fructose 6-phosphate <=> D-Fructose 1,6-bisphosphate. ATP + D-Fructose 6-phosphate <=> ADP + D-Fructose 1,6-bisphosphate (R00756, EC 2.7.1.11). Catalysed by ATP-dependent phosphofructokinase / diphosphate-dependent phosphofructokinase: FIS3754_00990, FIS3754_32140.
4. D-Fructose 1,6-bisphosphate <=> D-Glyceraldehyde 3-phosphate. D-Fructose 1,6-bisphosphate <=> Glycerone phosphate + D-Glyceraldehyde 3-phosphate (R01068, EC 4.1.2.13). Catalysed by fructose-bisphosphate aldolase, class II: FIS3754_38990; fructose-bisphosphate aldolase, class I: FIS3754_30190.

Further reactions:
- N-Succinyl-2-L-amino-6-oxoheptanedioate => N-Succinyl-LL-2,6-diaminoheptanedioate. N-Succinyl-LL-2,6-diaminoheptanedioate + 2-Oxoglutarate <=> N-Succinyl-2-L-amino-6-oxoheptanedioate + L-Glutamate (R04475, EC 2.6.1.17). Catalysed by acetylornithine/N-succinyldiaminopimelate aminotransferase: FIS3754_20720.
- L-Homocysteine => L-Methionine. 5-Methyltetrahydrofolate + L-Homocysteine <=> Tetrahydrofolate + L-Methionine (R00946, EC 2.1.1.13). Catalysed by 5-methyltetrahydrofolate--homocysteine methyltransferase: FIS3754_26140.
- L-Threonine => 2-Oxobutanoate. L-Threonine <=> 2-Oxobutanoate + Ammonia (R00996, EC 4.3.1.19). Catalysed by threonine dehydratase: FIS3754_47760.
- L-Methionine => S-Adenosyl-L-methionine. Orthophosphate + Diphosphate + S-Adenosyl-L-methionine <=> ATP + L-Methionine + H2O (R00177, EC 2.5.1.6). Catalysed by S-adenosylmethionine synthetase: FIS3754_01760, FIS3754_45420.
- 3-(4-Hydroxyphenyl)pyruvate => L-Tyrosine. L-Tyrosine + 2-Oxoglutarate <=> 3-(4-Hydroxyphenyl)pyruvate + L-Glutamate (R00734, EC 2.6.1.1, 2.6.1.9). Catalysed by aspartate aminotransferase: FIS3754_30200; histidinol-phosphate aminotransferase: FIS3754_06120.
- L-Arogenate => L-Phenylalanine. L-Arogenate <=> L-Phenylalanine + H2O + CO2 (R00691, EC 4.2.1.51). Catalysed by prephenate dehydratase: FIS3754_02060.
- D-Ribose 5-phosphate => 5-Phospho-alpha-D-ribose 1-diphosphate. ATP + D-Ribose 5-phosphate <=> AMP + 5-Phospho-alpha-D-ribose 1-diphosphate (R01049, EC 2.7.6.1). Catalysed by ribose-phosphate pyrophosphokinase: FIS3754_39170.
- 3-Methyl-2-oxobutanoic acid => alpha-Isopropylmalate. alpha-Isopropylmalate + CoA <=> Acetyl-CoA + 3-Methyl-2-oxobutanoic acid + H2O (R01213, EC 2.3.3.13). Catalysed by 2-isopropylmalate synthase: FIS3754_00580, FIS3754_21060.
- alpha-Isopropylmalate => (2R,3S)-3-Isopropylmalate. (2R,3S)-3-Isopropylmalate <=> alpha-Isopropylmalate (R10170, EC 4.2.1.33). Catalysed by 3-isopropylmalate/(R)-2-methylmalate dehydratase large subunit: FIS3754_41070; 3-isopropylmalate/(R)-2-methylmalate dehydratase small subunit: FIS3754_41060.
- (2R,3S)-3-Isopropylmalate => 4-Methyl-2-oxopentanoate. (2R,3S)-3-Isopropylmalate + NAD+ <=> 4-Methyl-2-oxopentanoate + CO2 + NADH + H+ (R10052, EC 1.1.1.85). Catalysed by 3-isopropylmalate dehydrogenase: FIS3754_34650.
- L-Aspartate <=> Oxaloacetate. L-Aspartate + 2-Oxoglutarate <=> Oxaloacetate + L-Glutamate (R00355, EC 2.6.1.1). Catalysed by aspartate aminotransferase: FIS3754_30200.
- L-Aspartate => L-Asparagine. ATP + L-Aspartate + L-Glutamine + H2O <=> AMP + Diphosphate + L-Asparagine + L-Glutamate (R00578, EC 6.3.5.4). Catalysed by asparagine synthase (glutamine-hydrolysing): FIS3754_06930, FIS3754_11190, FIS3754_17120.
- L-Glutamate => L-Glutamine. ATP + L-Glutamate + Ammonia <=> ADP + Orthophosphate + L-Glutamine (R00253, EC 6.3.1.2). Catalysed by glutamine synthetase: FIS3754_23050.
- Glycine <=> L-Serine. 5,10-Methylenetetrahydrofolate + Glycine + H2O <=> Tetrahydrofolate + L-Serine (R00945, EC 2.1.2.1). Catalysed by glycine hydroxymethyltransferase: FIS3754_29320.
- L-Serine => Pyruvate. L-Serine <=> Pyruvate + Ammonia (R00220, EC 4.3.1.19). Catalysed by threonine dehydratase: FIS3754_47760.
- (S)-1-Pyrroline-5-carboxylate => L-Proline. L-Proline + NAD+ <=> (S)-1-Pyrroline-5-carboxylate + NADH + H+ (R01248, EC 1.5.1.2). Catalysed by pyrroline-5-carboxylate reductase: FIS3754_33910.
- O-Phospho-L-serine => L-Cysteine. O-Phospho-L-serine + Hydrogen sulfide <=> L-Cysteine + Orthophosphate (R07274, EC 2.5.1.47). Catalysed by cysteine synthase: FIS3754_05240, FIS3754_26230, FIS3754_46260.
- L-Histidinol => L-Histidine. L-Histidinol + 2 NAD+ + H2O <=> L-Histidine + 2 NADH + 2 H+ (R01158, EC 1.1.1.23). Catalysed by histidinol dehydrogenase: FIS3754_33420, FIS3754_35650.
- L-Leucine <=> 4-Methyl-2-oxopentanoate. L-Leucine + 2-Oxoglutarate <=> 4-Methyl-2-oxopentanoate + L-Glutamate (R01090, EC 2.6.1.42). Catalysed by branched-chain amino acid aminotransferase: FIS3754_44330.

Name of this pathway: Biosynthesis of amino acids - Fischerella sp. NIES-3754
KEGG pathway fis01230
Class: Pathway map

This map presents a modular architecture of the biosynthesis pathways of twenty amino acids, which may be viewed as consisting of the core part and its extensions. The core part is the KEGG module for conversion of three-carbon compounds from glyceraldehyde-3P to pyruvate, together with the pathways around serine and glycine. This KEGG module is the most conserved one in the KEGG MODULE database and is found in almost all the completely sequenced genomes. The extensions are the pathways containing the reaction modules RM001, RM033, RM032, and RM002 for biosynthesis of branched-chain amino acids (left) and basic amino acids (bottom), and the pathways for biosynthesis of histidine and aromatic amino acids (top right). It is interesting to note that the so-called essential amino acids that cannot be synthesized in human and other organisms generally appear in these extensions. Furthermore, the bottom extension of basic amino acids appears to be most divergent containing multiple pathways for lysine biosynthesis and multiple gene sets for arginine biosynthesis.

Modules complete in this genome:
- Lysine biosynthesis, DAP aminotransferase pathway, aspartate => lysine (M00527)
- Valine/isoleucine biosynthesis, pyruvate => valine / 2-oxobutanoate => isoleucine (M00019)
- Cysteine biosynthesis, serine => cysteine (M00021)
- Tryptophan biosynthesis, chorismate => tryptophan (M00023)
- Ornithine biosynthesis, glutamate => ornithine (M00028)
- Citrate cycle, first carbon oxidation, oxaloacetate => 2-oxoglutarate (M00010)
- Glycolysis, core module involving three-carbon compounds (M00002)
- PRPP biosynthesis, ribose-5P => PRPP (M00005)
- Pentose phosphate pathway, non-oxidative phase, fructose-6P => ribose-5P (M00007)
- Proline biosynthesis, glutamate => proline (M00015)
- Threonine biosynthesis, aspartate => homoserine => threonine (M00018)
- Isoleucine biosynthesis, threonine => 2-oxobutanoate => isoleucine (M00570)
- Leucine biosynthesis, 2-oxoisovalerate => 2-oxoisocaproate (M00432)
- Arginine biosynthesis, ornithine => arginine (M00844)
